One subsystem of AL3-h (cdanielmachado/yeast_36_strains), a genome-scale metabolic model of Saccharomyces cerevisiae S288C: 63 reactions and 21 genes.
The model file names no subsystems; reactions are grouped by the subsystem or pathway that their identifiers have in BiGG, VMH, KEGG or MetaCyc, so a group may be only a fragment of its pathway.

1. Sphingoid base phosphate phosphatase  sphinganine 1 phosphatase   endoplasmic reticulum, EC 3.1.3, 3.1.3.-, 3.1.3.4
   H2O + Sphinganine 1 phosphate → Phosphate + Sphinganine  (endoplasmic reticulum)
   Genes: LCB3 [YJL134W] or YSR3 [YKR053C]

2. Ceramide 1 synthase  24C   endoplasmic reticular
   Sphinganine + Tetracosanoyl CoA n C240CoA → Ceramide 1 Sphinganinen C240 + CoA + H+  (endoplasmic reticulum)
   Genes: LAC1 [YKL008C] or LAG1 [YHL003C] or YDC1 [YPL087W]

3. Alkaline ceramidase  ceramide 1   endoplasmic reticulum
   Ceramide 1 Sphinganinen C240 + CoA + H+ → Sphinganine + Tetracosanoyl CoA n C240CoA  (endoplasmic reticulum)
   Genes: YDC1 [YPL087W]

4. Ceramide 1 synthase  26C   endoplasmic reticular
   Hexacosanoyl CoA n C260CoA + Sphinganine → Ceramide 1 Sphinganinen C260 + CoA + H+  (endoplasmic reticulum)
   Genes: LAC1 [YKL008C] or LAG1 [YHL003C] or YDC1 [YPL087W]

5. Alkaline ceramidase  ceramide 1   endoplasmic reticulum
   Ceramide 1 Sphinganinen C260 + CoA + H+ → Hexacosanoyl CoA n C260CoA + Sphinganine  (endoplasmic reticulum)
   Genes: YDC1 [YPL087W]

6. Ceramide 2 synthase  26C   endoplasmic reticular
   Hexacosanoyl CoA n C260CoA + Phytosphingosine → Ceramide 2 Phytosphingosinen C260 + CoA + H+  (endoplasmic reticulum)
   Genes: LAC1 [YKL008C] or LAG1 [YHL003C] or YPC1 [YBR183W]

7. Alkaline ceramidase  ceramide 2   endoplasmic reticulum
   Ceramide 2 Phytosphingosinen C260 + CoA + H+ → Hexacosanoyl CoA n C260CoA + Phytosphingosine  (endoplasmic reticulum)
   Genes: YDC1 [YPL087W] or YPC1 [YBR183W]

8. Ceramide 2 synthase  24C   endoplasmic reticular
   Phytosphingosine + Tetracosanoyl CoA n C240CoA → Ceramide 2 Phytosphingosinen C240 + CoA + H+  (endoplasmic reticulum)
   Genes: LAC1 [YKL008C] or LAG1 [YHL003C] or YPC1 [YBR183W]

9. Alkaline ceramidase  ceramide 2   endoplasmic reticulum
   Ceramide 2 Phytosphingosinen C240 + CoA + H+ → Phytosphingosine + Tetracosanoyl CoA n C240CoA  (endoplasmic reticulum)
   Genes: YDC1 [YPL087W] or YPC1 [YBR183W]

10. Sphingoid base phosphate phosphatase  phytosphingosine 1 phosphate   endoplasmic reticulum, EC 3.1.3
   H2O + Phytosphingosine 1 phosphate → Phosphate + Phytosphingosine  (endoplasmic reticulum)
   Genes: LCB3 [YJL134W] or YSR3 [YKR053C]

11. Serine C palmitoyltransferase, EC 2.3.1.50
   H+ + Palmitoyl-CoA (n-C16:0CoA) + L-Serine → 3 Dehydrosphinganine + CO2 + CoA  (cytosol)
   Genes: LCB1 [YMR296C] and LCB2 [YDR062W] and TSC3 [YBR058C_A]

12. 3 Dehydrosphinganine reductase, EC 1.1.1.102
   3 Dehydrosphinganine + H+ + NADPH → NADP+ + Sphinganine  (cytosol)
   Genes: TSC10 [YBR265W]

13. Ceramide 1 synthase  24C
   Sphinganine + Tetracosanoyl CoA n C240CoA → Ceramide 1 Sphinganinen C240 + CoA + H+  (cytosol)
   Genes: LAC1 [YKL008C] or LAG1 [YHL003C]

14. Ceramide 1 hydroxylase  24C
   Ceramide 1 Sphinganinen C240 + H+ + NADPH + O2 → Ceramide 2 Phytosphingosinen C240 + H2O + NADP+  (cytosol)
   Genes: SUR2 [YDR297W]

15. Ceramide 3 synthase  24C
   Ceramide 2 Phytosphingosinen C240 + H+ + NADPH + O2 → Ceramide 3 Phytosphingosinen C240OH + H2O + NADP+  (cytosol)
   Genes: SCS7 [YMR272C]

16. Inositol phosphorylceramide synthase  ceramide 3  24C   yeast specific
   Ceramide 3 Phytosphingosinen C240OH + 0.01 Phosphatidyl 1D myo inositol yeast specific → 0.01 1 2 Diacylglycerol yeast specific + 0.01 Inositol phosphorylceramide ceramide 3 24C yeast specific  (cytosol)
   Genes: AUR1 [YKL004W]

17. Inositol phosphorylceramide  ceramide 3  24C  phospholipase C
   H2O + 0.01 Inositol phosphorylceramide ceramide 3 24C yeast specific → Ceramide 3 Phytosphingosinen C240OH + H+ + 1D-myo-Inositol 1-phosphate  (cytosol)
   Genes: ISC1 [YER019W]

18. Mannose inositol phosphorylceramide synthase  ceramide 3  24C   yeast specific
   GDP-D-mannose + 0.01 Inositol phosphorylceramide ceramide 3 24C yeast specific → GDP + H+ + 0.01 Mannose inositol phosphorylceramide ceramide 3 24C yeast specific  (cytosol)
   Genes: (CSG2 [YBR036C] and SUR1 [YPL057C]) or (CSG2 [YBR036C] and CSH1 [YBR161W])

19. Mannose  inositol P 2 ceramide synthase  ceramide 3  24C   yeast specific
   0.01 Mannose inositol phosphorylceramide ceramide 3 24C yeast specific + 0.01 Phosphatidyl 1D myo inositol yeast specific → 0.01 1 2 Diacylglycerol yeast specific + 0.01 Mannose inositol P 2 ceramide ceramide 3 24C yeast specific  (cytosol)
   Genes: IPT1 [YDR072C]

20. Mannose  inositol P 2 ceramide  ceramide 3  24C  phospholipase C
   H2O + 0.01 Mannose inositol P 2 ceramide ceramide 3 24C yeast specific → Ceramide 3 Phytosphingosinen C240OH + H+ + Mannose inositol P 2  (cytosol)
   Genes: ISC1 [YER019W]

21. Mannose inositol phosphorylceramide  ceramide 3  24C  phospholipase C
   H2O + 0.01 Mannose inositol phosphorylceramide ceramide 3 24C yeast specific → Ceramide 3 Phytosphingosinen C240OH + H+ + Mannose 1D myo Inositol 1 phosphate  (cytosol)
   Genes: ISC1 [YER019W]

22. Inositol phosphorylceramide synthase  ceramide 2  24C   yeast specific
   Ceramide 2 Phytosphingosinen C240 + 0.01 Phosphatidyl 1D myo inositol yeast specific → 0.01 1 2 Diacylglycerol yeast specific + 0.01 Inositol phosphorylceramide ceramide 2 24C yeast specific  (cytosol)
   Genes: AUR1 [YKL004W]

23. Inositol phosphorylceramide  ceramide 2  24C  phospholipase C
   H2O + 0.01 Inositol phosphorylceramide ceramide 2 24C yeast specific → Ceramide 2 Phytosphingosinen C240 + H+ + 1D-myo-Inositol 1-phosphate  (cytosol)
   Genes: ISC1 [YER019W]

24. Mannose inositol phosphorylceramide synthase  ceramide 2  24C   yeast specific
   GDP-D-mannose + 0.01 Inositol phosphorylceramide ceramide 2 24C yeast specific → GDP + H+ + 0.01 Mannose inositol phosphorylceramide ceramide 2 24C yeast specific  (cytosol)
   Genes: (CSG2 [YBR036C] and SUR1 [YPL057C]) or (CSG2 [YBR036C] and CSH1 [YBR161W])

25. Mannose  inositol P 2 ceramide synthase  ceramide 2  26C   yeast specific
   0.01 Mannose inositol phosphorylceramide ceramide 2 24C yeast specific + 0.01 Phosphatidyl 1D myo inositol yeast specific → 0.01 1 2 Diacylglycerol yeast specific + 0.01 Mannose inositol P 2 ceramide ceramide 2 24C yeast specific  (cytosol)
   Genes: IPT1 [YDR072C]

26. Mannose  inositol P 2 ceramide  ceramide 2  24C  phospholipase C
   H2O + 0.01 Mannose inositol P 2 ceramide ceramide 2 24C yeast specific → Ceramide 2 Phytosphingosinen C240 + H+ + Mannose inositol P 2  (cytosol)
   Genes: ISC1 [YER019W]

27. Mannose inositol phosphorylceramide  ceramide 2  24C  phospholipase C
   H2O + 0.01 Mannose inositol phosphorylceramide ceramide 2 24C yeast specific → Ceramide 2 Phytosphingosinen C240 + H+ + Mannose 1D myo Inositol 1 phosphate  (cytosol)
   Genes: ISC1 [YER019W]

28. Ceramide 1 hydroxylase  24C
   Ceramide 1 Sphinganinen C240 + H+ + NADPH + O2 → Ceramide 2 Phytosphingosinen C240 + H2O + NADP+  (cytosol)
   Genes: SCS7 [YMR272C]

29. Inositol phosphorylceramide synthase  ceramide 1  24C   yeast specific
   Ceramide 1 Sphinganinen C240 + 0.01 Phosphatidyl 1D myo inositol yeast specific → 0.01 1 2 Diacylglycerol yeast specific + 0.01 Inositol phosphorylceramide ceramide 1 24C yeast specific  (cytosol)
   Genes: AUR1 [YKL004W]

30. Inositol phosphorylceramide  ceramide 1  24C  phospholipase C
   H2O + 0.01 Inositol phosphorylceramide ceramide 1 24C yeast specific → Ceramide 1 Sphinganinen C240 + H+ + 1D-myo-Inositol 1-phosphate  (cytosol)
   Genes: ISC1 [YER019W]

31. Mannose inositiol phophorylceramide synthase  ceramide 1  24C   yeast specific
   GDP-D-mannose + 0.01 Inositol phosphorylceramide ceramide 1 24C yeast specific → GDP + H+ + 0.01 Mannose inositol phosphorylceramide ceramide 1 24C yeast specific  (cytosol)
   Genes: (CSG2 [YBR036C] and SUR1 [YPL057C]) or (CSG2 [YBR036C] and CSH1 [YBR161W])

32. Mannose  inositol P 2 ceramide synthase  ceramide 1  24C   yeast specific
   0.01 Mannose inositol phosphorylceramide ceramide 1 24C yeast specific + 0.01 Phosphatidyl 1D myo inositol yeast specific → 0.01 1 2 Diacylglycerol yeast specific + 0.01 Mannose inositol P 2 ceramide ceramide 1 24C yeast specific  (cytosol)
   Genes: IPT1 [YDR072C]

33. Mannose  inositol P 2 ceramide  ceramide 1  24C  phospholipase C
   H2O + 0.01 Mannose inositol P 2 ceramide ceramide 1 24C yeast specific → Ceramide 1 Sphinganinen C240 + H+ + Mannose inositol P 2  (cytosol)
   Genes: ISC1 [YER019W]

34. Mannose inositol phosphorylceramide  ceramide 1  24C  phospholipase C
   H2O + 0.01 Mannose inositol phosphorylceramide ceramide 1 24C yeast specific → Ceramide 1 Sphinganinen C240 + H+ + Mannose 1D myo Inositol 1 phosphate  (cytosol)
   Genes: ISC1 [YER019W]

35. Ceramide 1 synthase  26C
   Hexacosanoyl CoA n C260CoA + Sphinganine → Ceramide 1 Sphinganinen C260 + CoA + H+  (cytosol)
   Genes: LAC1 [YKL008C] or LAG1 [YHL003C]

36. Ceramide 1 hydroxylase  26C
   Ceramide 1 Sphinganinen C260 + H+ + NADPH + O2 → Ceramide 2 Phytosphingosinen C260 + H2O + NADP+  (cytosol)
   Genes: SUR2 [YDR297W]

37. Ceramide 3 synthase  26C
   Ceramide 2 Phytosphingosinen C260 + H+ + NADPH + O2 → Ceramide 3 Phytosphingosinen C260OH + H2O + NADP+  (cytosol)
   Genes: SCS7 [YMR272C]

38. Inositol phosphorylceramide synthase  ceramide 3  26C   yeast specific
   Ceramide 3 Phytosphingosinen C260OH + 0.01 Phosphatidyl 1D myo inositol yeast specific → 0.01 1 2 Diacylglycerol yeast specific + 0.01 Inositol phosphorylceramide ceramide 3 26C yeast specific  (cytosol)
   Genes: AUR1 [YKL004W]

39. Inositol phosphorylceramide  ceramide 3  26C  phospholipase C
   H2O + 0.01 Inositol phosphorylceramide ceramide 3 26C yeast specific → Ceramide 3 Phytosphingosinen C260OH + H+ + 1D-myo-Inositol 1-phosphate  (cytosol)
   Genes: ISC1 [YER019W]

40. Mannose inositol phosphorylceramide synthase  ceramide 3  26C   yeast specific
   GDP-D-mannose + 0.01 Inositol phosphorylceramide ceramide 3 26C yeast specific → GDP + H+ + 0.01 Mannose inositol phosphorylceramide ceramide 3 26C  (cytosol)
   Genes: (CSG2 [YBR036C] and SUR1 [YPL057C]) or (CSG2 [YBR036C] and CSH1 [YBR161W])

41. Mannose  inositol P 2 ceramide synthase  ceramide 3  26C   yeast specific
   0.01 Mannose inositol phosphorylceramide ceramide 3 26C + 0.01 Phosphatidyl 1D myo inositol yeast specific → 0.01 1 2 Diacylglycerol yeast specific + 0.01 Mannose inositol P 2 ceramide ceramide 3 26C yeast specific  (cytosol)
   Genes: IPT1 [YDR072C]

42. Mannose  inositol P 2 ceramide  ceramide 3  26C  phospholipase C
   H2O + 0.01 Mannose inositol P 2 ceramide ceramide 3 26C yeast specific → Ceramide 3 Phytosphingosinen C260OH + H+ + Mannose inositol P 2  (cytosol)
   Genes: ISC1 [YER019W]

43. Mannose inositol phosphorylceramide  ceramide 3  26C  phospholipase C
   H2O + 0.01 Mannose inositol phosphorylceramide ceramide 3 26C → Ceramide 3 Phytosphingosinen C260OH + H+ + Mannose 1D myo Inositol 1 phosphate  (cytosol)
   Genes: ISC1 [YER019W]

44. Inositol phosphoryceramide synthase  ceramide 2  26C   yeast specific
   Ceramide 2 Phytosphingosinen C260 + 0.01 Phosphatidyl 1D myo inositol yeast specific → 0.01 1 2 Diacylglycerol yeast specific + 0.01 Inositol phosphorylceramide ceramide 2 26C yeast specific  (cytosol)
   Genes: AUR1 [YKL004W]

45. Inositol phosphorylceramide  ceramide 2  26C  phospholipase C
   H2O + 0.01 Inositol phosphorylceramide ceramide 2 26C yeast specific → Ceramide 2 Phytosphingosinen C260 + H+ + 1D-myo-Inositol 1-phosphate  (cytosol)
   Genes: ISC1 [YER019W]

46. Mannose inositol phosphorylceramide synthase  ceramide 2  26C   yeast specific
   GDP-D-mannose + 0.01 Inositol phosphorylceramide ceramide 2 26C yeast specific → GDP + H+ + 0.01 Mannose inositol phosphorylceramide ceramide 2 26C yeast specific  (cytosol)
   Genes: (CSG2 [YBR036C] and SUR1 [YPL057C]) or (CSG2 [YBR036C] and CSH1 [YBR161W])

47. Mannose  inositol P 2 ceramide synthase  ceramide 2  24C   yeast specific
   0.01 Mannose inositol phosphorylceramide ceramide 2 26C yeast specific + 0.01 Phosphatidyl 1D myo inositol yeast specific → 0.01 1 2 Diacylglycerol yeast specific + 0.01 Mannose inositol P 2 ceramide ceramide 2 26C yeast specific  (cytosol)
   Genes: IPT1 [YDR072C]

48. Mannose  inositol P 2 ceramide  ceramide 2  26C  phospholipase C
   H2O + 0.01 Mannose inositol P 2 ceramide ceramide 2 26C yeast specific → Ceramide 2 Phytosphingosinen C260 + H+ + Mannose inositol P 2  (cytosol)
   Genes: ISC1 [YER019W]

49. Mannose inositol phosphorylceramide  ceramide 2  26C  phospholipase C
   H2O + 0.01 Mannose inositol phosphorylceramide ceramide 2 26C yeast specific → Ceramide 2 Phytosphingosinen C260 + H+ + Mannose 1D myo Inositol 1 phosphate  (cytosol)
   Genes: ISC1 [YER019W]

50. Ceramide 1 hydroxylase  26C
   Ceramide 1 Sphinganinen C260 + H+ + NADPH + O2 → Ceramide 2 Phytosphingosinen C260 + H2O + NADP+  (cytosol)
   Genes: SCS7 [YMR272C]

51. Inositol phosphorylceramide synthase  ceramide 1  26C   yeast specific
   Ceramide 1 Sphinganinen C260 + 0.01 Phosphatidyl 1D myo inositol yeast specific → 0.01 1 2 Diacylglycerol yeast specific + 0.01 Inositol phosphorylceramide ceramide 1 26C yeast specific  (cytosol)
   Genes: AUR1 [YKL004W]

52. Inositol phosphorylceramide  ceramide 1  26C  phospholipase C
   H2O + 0.01 Inositol phosphorylceramide ceramide 1 26C yeast specific → Ceramide 1 Sphinganinen C260 + H+ + 1D-myo-Inositol 1-phosphate  (cytosol)
   Genes: ISC1 [YER019W]

53. Mannose inositol phosphorylceramide synthase  ceramide 1  26C   yeast specific
   GDP-D-mannose + 0.01 Inositol phosphorylceramide ceramide 1 26C yeast specific → GDP + H+ + 0.01 Mannose inositol phosphorylceramide ceramide 1 26C yeast specific  (cytosol)
   Genes: (CSG2 [YBR036C] and SUR1 [YPL057C]) or (CSG2 [YBR036C] and CSH1 [YBR161W])

54. Mannose  inositol P 2 ceramide synthase  ceramide 1  26C   yeast specific
   0.01 Mannose inositol phosphorylceramide ceramide 1 26C yeast specific + 0.01 Phosphatidyl 1D myo inositol yeast specific → 0.01 1 2 Diacylglycerol yeast specific + 0.01 Mannose inositol P 2 ceramide ceramide 1 26C yeast specific  (cytosol)
   Genes: IPT1 [YDR072C]

55. Mannose  inositol P 2 ceramide  ceramide 1  26C  phospholipase C
   H2O + 0.01 Mannose inositol P 2 ceramide ceramide 1 26C yeast specific → Ceramide 1 Sphinganinen C260 + H+ + Mannose inositol P 2  (cytosol)
   Genes: ISC1 [YER019W]

56. Mannose inositol phosphorylceramide  ceramide 1  26C  phospholipase C
   H2O + 0.01 Mannose inositol phosphorylceramide ceramide 1 26C yeast specific → Ceramide 1 Sphinganinen C260 + H+ + Mannose 1D myo Inositol 1 phosphate  (cytosol)
   Genes: ISC1 [YER019W]

57. Phytosphingosine synthesis, EC 1.14.13.169
   H+ + NADPH + O2 + Sphinganine → H2O + NADP+ + Phytosphingosine  (cytosol)
   Genes: SUR2 [YDR297W]

58. Ceramide 2 synthase  24C
   Phytosphingosine + Tetracosanoyl CoA n C240CoA → Ceramide 2 Phytosphingosinen C240 + CoA + H+  (cytosol)
   Genes: LAC1 [YKL008C] or LAG1 [YHL003C]

59. Ceramide 2 synthase  26C
   Hexacosanoyl CoA n C260CoA + Phytosphingosine → Ceramide 2 Phytosphingosinen C260 + CoA + H+  (cytosol)
   Genes: LAC1 [YKL008C] or LAG1 [YHL003C]

60. Sphingolipid long chain base kinase  phytosphingosine, EC 2.7.1.91
   ATP + Phytosphingosine → ADP + H+ + Phytosphingosine 1 phosphate  (cytosol)
   Genes: LCB4 [YOR171C] or LCB5 [YLR260W]

61. Phytosphingosine phosphate lyase, EC 4.1.2.27
   Phytosphingosine 1 phosphate → 2 Hydroxy hexadecanal + Ethanolamine phosphate  (cytosol)
   Genes: DPL1 [YDR294C]

62. Sphingolipid long chain base kinase  sphinganine, EC 2.7.1.91
   ATP + Sphinganine → ADP + H+ + Sphinganine 1 phosphate  (cytosol)
   Genes: LCB5 [YLR260W] or LCB4 [YOR171C]

63. Sphinganine phosphate lyase, EC 4.1.2.27
   Sphinganine 1 phosphate → Ethanolamine phosphate + Hexadecanal  (cytosol)
   Genes: DPL1 [YDR294C]

Genes: TSC10, YDC1, YPC1, SUR2, LAC1, LAG1, SCS7, ISC1, AUR1, IPT1, CSG2, SUR1, CSH1, DPL1, LCB3, YSR3, LCB1, LCB2, TSC3, LCB5, LCB4

Subsystem: Sphingolipid metabolism